Xenobiotics metabolism in Klebsiella pneumoniae subsp pneumoniae KPNIH18
Subsystem of AGORA2 Klebsiella pneumoniae subsp pneumoniae KPNIH18, a genome-scale metabolic model of Klebsiella pneumoniae subsp pneumoniae KPNIH18, version 2.01. It holds 68 reactions and 59 genes.
Reactions are grouped by the subsystem they have in other AGORA2 strains.

1. Atrazine: acetone transferase (ACTNT)
   2 Atrazine + O2 <=> 2 Acetone + 2 Deisopropylatrazine  (cytoplasm)
   Genes: WP_004151219.1

2. Deethylatrazine monooxygenase (DEAMO)
   2 Deethylatrazine + O2 <=> 2 Acetone + 2 Deisopropyldeethylatrazine  (cytoplasm)
   Genes: WP_004151219.1

3. Deisopropylatrazine monooxygenase (DIPAMO)
   2 Deisopropylatrazine + O2 <=> 2 Acetaldehyde + 2 Deisopropyldeethylatrazine  (cytoplasm)
   Genes: WP_004151219.1

4. Atrazine: Deethylatrazine methyltransferase (DEAMT)
   2 Atrazine + O2 <=> 2 Acetaldehyde + 2 Deethylatrazine  (cytoplasm)
   Genes: WP_004151219.1

5. fluoroacetaldehyde:L-threonine aldehydetransferase (FLAALDAT)
   Fluoroacetaldehyde + L-threonine <=> 4-Fluoro-L-threonine + Acetaldehyde  (cytoplasm)
   Genes: WP_004149616.1

6. alcophosphamide:NAD+ oxidoreductase (APOR)
   Aldophosphamide + H+ + NADH <=> Alcophosphamide + NAD+  (cytoplasm)
   Genes: WP_002904422.1 or KPNIH18_RS0128865 or KPNIH18_RS14060 or WP_004151427.1 or KPNIH18_RS14630 or WP_004151164.1 or WP_002901258.1 or KPNIH18_RS04275 or KPNIH18_RS06900 or WP_002886990.1 or KPNIH18_RS17265 or WP_002901714.1 or KPNIH18_RS15450 or WP_004151585.1

7. 2-carboxybenzaldehyde dehydrogenase (CBZALDDH)
   H2O + NAD+ + o-Formylbenzoic acid <=> 2 H+ + NADH + Phthalate  (cytoplasm)
   Genes: WP_002920570.1 or WP_002913227.1 or WP_002905425.1 or KPNIH18_RS16925 or KPNIH18_RS07965

8. 2-Hydroxy-6-oxo-6-(2-carboxyphenyl)-hexa-2,4-dienoate hydrolase (HOHDNTH)
   2-Hydroxy-6-oxo-6-(2-carboxyphenyl)-hexa-2,4-dienoate + H2O <=> H+ + 2-Oxopent-4-enoate + Phthalate  (cytoplasm)
   Genes: KPNIH18_RS23070

9. 2-Hydroxy-6-oxo-(2-aminophenyl)-hexa-2,4-dienoate benzoylhydrolase (HOAPHDBH)
   2-Hydroxy-6-oxo-(2-aminophenyl)-hexa-2,4-dienoate + H2O <=> anthranilate + H+ + 2-Oxopent-4-enoate  (cytoplasm)
   Genes: KPNIH18_RS23070

10. 2-Hydroxy-6-oxo-octa-2,4-dienoate acylhydrolase (HOODAH)
   2-Hydroxy-6-oxo-octa-2,4-dienoate + H2O <=> H+ + 2-Oxopent-4-enoate + Propionate  (cytoplasm)
   Genes: KPNIH18_RS23070

11. Cyclohexylamine:oxygen oxidoreductase (deaminating) (CHAOR)
   Cyclohexylamine + H2O + O2 => Cyclohexanone + Hydrogen peroxide + Ammonium  (cytoplasm)
   Genes: KPNIH18_RS07490 or WP_002914076.1 or WP_004152217.1

12. (1-Hydroxycyclohexan-1-yl)acetyl-CoA cyclohexanone-lyase (HCHACHL)
   (1-Hydroxycyclohexan-1-yl)acetyl-CoA <=> Acetyl-CoA + Cyclohexanone + H+  (cytoplasm)
   Genes: KPNIH18_RS14215 or WP_004151836.1

13. Cyclohexane Reductase (NADH) (CHXNR)
   Cyclohexane + H+ + NADH + O2 => Cyclohexanol + H2O + NAD+  (cytoplasm)
   Genes: WP_004151219.1

14. Chlorobenzene Reductase (CLBR)
   H+ + Monochlorobenzene + NADH + O2 => 3-Chloro-cis-1,2-dihydroxycyclohexa-3,5-diene + NAD+  (cytoplasm)
   Genes: KPNIH18_RS07220

15. cis-3-Chloro-2-propene-1-ol:NAD+ oxidoreductase (CLPOR)
   cis-3-Chloro-2-propene-1-ol + NAD+ <=> cis-3-Chloroallyl aldehyde + H+ + NADH  (cytoplasm)
   Genes: WP_004151427.1 or KPNIH18_RS14630 or WP_004151164.1 or WP_002904422.1 or KPNIH18_RS0128865 or KPNIH18_RS14060 or KPNIH18_RS06900 or KPNIH18_RS17265 or WP_002886990.1 or WP_002901714.1 or KPNIH18_RS15450 or WP_004151585.1 or WP_002901258.1 or KPNIH18_RS04275

16. Cephalosporin-C acetylhdrolase (CSPRNAH)
   Cephalosporin C + H2O <=> Acetate + Deacetylcephalosporin C + H+  (cytoplasm)
   Genes: WP_002883417.1

17. 9H-carbazole,NADH:oxygen oxidoreductase (2,3-hydroxylating) (CZLOR)
   Carbazole + H+ + NADH + O2 => 2-Aminobiphenyl-2,3-diol + NAD+  (cytoplasm)
   Genes: KPNIH18_RS07220

18. Dibenzo-p-dioxin Reductase (DBDOR)
   Dibenzo-p-dioxin + NADH + O2 => NAD+ + 2,2,3-Trihydroxydiphenylether  (cytoplasm)
   Genes: KPNIH18_RS07220

19. Malonyl-CoA:3,4-dichloroaniline N-malonyltransferase (DCAMT)
   3,4-Dichloroaniline + Malonyl-CoA <=> N-(3,4-Dichlorophenyl)-malonamate + CoA  (cytoplasm)
   Genes: WP_002906551.1 or KPNIH18_RS13905

20. 1,4-Dichlorobenzene Reductase (DCBR)
   1,4-Dichlorobenzene + H+ + NADH + O2 => 3,6-Dichloro-cis-1,2-dihydroxycyclohexa-3,5-diene + NAD+  (cytoplasm)
   Genes: KPNIH18_RS07220

21. Dichloromethane chloride-lyase (chloride-hydrolysing) (DCMTHCL)
   Dichloromethane + H2O <=> 2 Hydrochloric Acid + formaldehyde  (cytoplasm)
   Genes: KPNIH18_RS24990 or WP_002883383.1 or KPNIH18_RS05870

22. formaldehyde:NAD+ oxidoreductase (mycothiol-formylating) (FALDOR)
   formaldehyde + Mycothiol + NAD+ <=> H+ + NADH + S-Formylmycothiol  (cytoplasm)
   Genes: WP_002920570.1 or WP_002913227.1 or WP_002905425.1 or KPNIH18_RS07965 or KPNIH18_RS16925

23. 5,6-dihydro-5-fluorouracil amidohydrolase (DHFUAH)
   5,6-Dihydro-5-fluorouracil + H2O <=> alpha-Fluoro-beta-ureidopropionic acid + H+  (cytoplasm)
   Genes: KPNIH18_RS00290 or KPNIH18_RS15610 or KPNIH18_RS27190 or KPNIH18_RS03405

24. Dibenzofuran Reductase (DNFR)
   Dibenzofuran + H+ + NADH + O2 => NAD+ + 2,2,3-Trihydroxybiphenyl  (cytoplasm)
   Genes: KPNIH18_RS07220

25. 5-deoxy-5-fluorocytidine aminohydrolase (DOFCAH)
   5-Deoxy-5-fluorocytidine + H2O + H+ <=> 5-Deoxy-5-fluorouridine + Ammonium  (cytoplasm)
   Genes: KPNIH18_RS22730

26. 2,5-Dioxopiperazine amidohydrolase (DOPZNAH)
   2,5-Dioxopiperazine + H2O <=> Glycylglycine  (cytoplasm)
   Genes: WP_002904788.1

27. Ethylbenzene Reductase (EBZNR)
   Ethylbenzene + H+ + NADH + O2 => cis-1,2-Dihydro-3-ethylcatechol + NAD+  (cytoplasm)
   Genes: KPNIH18_RS07220

28. Fluorobenzene Reductase: NADPH (FBENR)
   Fluorobenzene + H+ + NADH + O2 => 1-Fluorocyclohexadiene-cis,cis-1,2-diol + NAD+  (cytoplasm)
   Genes: KPNIH18_RS07220

29. Fluorobenzene Reductase: NADH (FBR)
   Fluorobenzene + H+ + NADH + O2 => 4-Fluorocyclohexadiene-cis,cis-1,2-diol + NAD+  (cytoplasm)
   Genes: KPNIH18_RS07220

30. 4-formylbenzenesulfonate:NAD+ oxidoreductase (FBSOR)
   4-Sulfobenzaldehyde + H2O + NAD+ <=> 4-Sulfobenzoate + 2 H+ + NADH  (cytoplasm)
   Genes: WP_004151217.1

31. ATP:5-fluorodeoxyuridine 5-phosphotransferase (FDOUPT)
   5-Fluorodeoxyuridine + ATP <=> 5-Fluorodeoxyuridine monophosphate + ADP  (cytoplasm)
   Genes: WP_002915158.1

32. fluorene,NADH:oxygen oxidoreductase (FOR)
   Diphenylenemethane + H+ + NADH + O2 => Diphenylene carbinol + H2O + NAD+  (cytoplasm)
   Genes: KPNIH18_RS07220

33. ATP:5-fluorouridine 5-phosphotransferase (FUDNPT)
   5-Fluorouridine + ATP <=> 5-Fluorouridine monophosphate + ADP  (cytoplasm)
   Genes: KPNIH18_RS23190 or WP_004151082.1

34. 5-fluorouridine monophosphate:diphosphate phospho-alpha-D-ribosyl-transferase (FUMNPRT)
   5-Fluorouracil + H+ + 5-Phospho-alpha-D-ribose 1-diphosphate <=> 5-Fluorouridine monophosphate + Diphosphate  (cytoplasm)
   Genes: KPNIH18_RS26790 or WP_002913213.1

35. ATP:guanidinoethyyl-methyl-phosphate phosphotransferase (GEMPPT)
   ATP + Guanidinoethyl methyl phosphate <=> ADP + H+ + N-Phosphoguanidinoethyl methyl phosphate  (cytoplasm)
   Genes: KPNIH18_RS26170

36. 4-Hydroxybenzoylformate carboxy-lyase (HBZLFCL)
   4-Hydroxybenzoylformate + H+ <=> 4-Hydroxybenzaldehyde (iJN746) + CO2  (cytoplasm)
   Genes: KPNIH18_RS07230 or KPNIH18_RS09775

37. Trichloroethanol:NAD+ Oxidoreductase (HMR_7038), EC 1.1.1.1
   Chloral Hydrate + H+ + NADH => Trichloroethanol + H2O + NAD+  (cytoplasm)
   Genes: WP_002886990.1 or WP_002901714.1 or KPNIH18_RS17265 or KPNIH18_RS15450 or KPNIH18_RS06900 or WP_004151585.1 or WP_002901258.1 or KPNIH18_RS04275 or KPNIH18_RS14630 or WP_004151427.1 or WP_004151164.1 or WP_002904422.1 or KPNIH18_RS14060 or KPNIH18_RS0128865

38. 4-Hydroxymethylsalicylaldehyde: NAD+ Oxidoreductase (HMSALDOR)
   2-Hydroxy-4-hydroxymethyl-benzaldehyde + H2O + NAD+ <=> 4-Hydroxymethylsalicylate + 2 H+ + NADH  (cytoplasm)
   Genes: WP_002913227.1 or WP_002920570.1 or WP_002905425.1 or KPNIH18_RS16925 or KPNIH18_RS07965

39. 1-Hydroxy-2-naphthaldehyde: NAD+ Oxidoreductase (HNALDOR)
   1-Hydroxy-2-naphthaldehyde + H2O + NAD+ <=> 1-Hydroxy-2-naphthoate + 2 H+ + NADH  (cytoplasm)
   Genes: KPNIH18_RS16925 or KPNIH18_RS07965 or WP_002905425.1 or WP_002920570.1 or WP_002913227.1

40. 2-hydroxy-6-oxocyclohexane-1-carbonyl-CoA hydrolase (decyclizing) (HOCHCCOAH)
   6-Oxo-2-hydroxycyclohexane-1-carboxyl-CoA + H2O <=> 3-Hydroxypimelyl-CoA + H+  (cytoplasm)
   Genes: WP_004151123.1 or KPNIH18_RS27330

41. 6-oxocyclohex-1-ene-1-carbonyl-CoA hydrolase (decyclizing) (OCHCCOAH)
   6-Ketoxycyclohex-1-ene-1-carboxyl-CoA + 2 H2O <=> 3-Hydroxypimelyl-CoA + H+  (cytoplasm)
   Genes: KPNIH18_RS23070

42. 4-hydroxy-5-phenyltetrahydro-1,3-oxazin-2-one:NAD+ oxidoreductase (HPTHOOR)
   4-Hydroxy-5-phenyltetrahydro-1,3-oxazin-2-one + NAD+ <=> 5-Phenyl-1,3-oxazinane-2,4-dione + H+ + NADH  (cytoplasm)
   Genes: WP_002904422.1 or KPNIH18_RS14060 or KPNIH18_RS0128865 or KPNIH18_RS14630 or WP_004151427.1 or WP_004151164.1 or WP_002901258.1 or KPNIH18_RS04275 or WP_002901714.1 or WP_002886990.1 or KPNIH18_RS17265 or KPNIH18_RS15450 or KPNIH18_RS06900 or WP_004151585.1

43. 3-Isopropylbut-3-enoyl-CoA thioesterase (IPBET)
   3-Isopropylbut-3-enoyl-CoA + H2O <=> 3-Isopropylbut-3-enoic acid + CoA + 2 H+  (cytoplasm)
   Genes: WP_004151123.1 or KPNIH18_RS27330

44. 4-isopropylbenzoate:oxygen 2,3-oxidoreductase (IPBZOR)
   H+ + NADH + O2 + p-Cumate => cis-2,3-Dihydroxy-2,3-dihydro-p-cumate + NAD+  (cytoplasm)
   Genes: KPNIH18_RS07220

45. 4-Isopropenyl-2-oxy-cyclohexanecarboxyl-CoA Hydrolase (IPOCHCCOAH)
   4-Isopropenyl-2-ketocyclohexane-1-carboxyl-CoA + H2O <=> 3-Isopropenylpimelyl-CoA + H+  (cytoplasm)
   Genes: KPNIH18_RS23070

46. 2-Ketocyclohexane-1-carboxyl-CoA Hydrolase (KCHCCOAH)
   2-Oxocyclohexane-1-carbonyl-CoA + H2O <=> 2 H+ + Pimeloyl-CoA  (cytoplasm)
   Genes: KPNIH18_RS27330 or WP_004151123.1

47. ATP:5-methyldeoxycytidine-5-phosphate phosphotransferase (MDOCPPT)
   ATP + Deoxy-5-methylcytidylate <=> 5-Methyldeoxycytidine diphosphate + ADP  (cytoplasm)
   Genes: WP_002889306.1

48. 3-Methylsalicylaldehyde: NAD+ Oxidoreductase (MSALDOR)
   H2O + 2-Hydroxy-3-methylbenzaldehyde + NAD+ <=> 3-Methylsalicylate + 2 H+ + NADH  (cytoplasm)
   Genes: KPNIH18_RS07965 or KPNIH18_RS16925 or WP_002905425.1 or WP_002913227.1 or WP_002920570.1

49. narbomycin,reduced ferredoxin:oxygen oxidoreductase (pikromycin-forming) (NMCNRFOR)
   H+ + NADPH + Narbomycin + O2 => H2O + NADP+ + Pikromycin  (cytoplasm)
   Genes: WP_004151384.1

50. 1-Naphthaldehyde: NAD+ Oxidoreductase (NPTHALDOR)
   1-Naphthaldehyde + H2O + NAD+ <=> alpha-Naphthoic acid + 2 H+ + NADH  (cytoplasm)
   Genes: KPNIH18_RS07965 or KPNIH18_RS16925 or WP_002905425.1 or WP_002913227.1 or WP_002920570.1

51. 1-Naphthoate Reductase (NTHTR)
   alpha-Naphthoic acid + H+ + NADH + O2 => cis-1,2-Dihydroxy-1,2-dihydro-8-carboxynaphthalene + NAD+  (cytoplasm)
   Genes: KPNIH18_RS07220

52. 2-Naphthaldehyde: NAD+ Oxidoreductase (NPTHLTOR)
   2-Naphthaldehyde + H2O + NAD+ <=> beta-Naphthoic acid + 2 H+ + NADH  (cytoplasm)
   Genes: WP_002920570.1 or WP_002913227.1 or WP_002905425.1 or KPNIH18_RS07965 or KPNIH18_RS16925

53. 6-Oxo-2-hydroxy-7-(4-chlorophenyl)-3,8,8-trichloroocta-2E,4E,7E-trienoate hydrolase (OHTCOTH)
   6-Oxo-2-hydroxy-7-(4-chlorophenyl)-3,8,8-trichloroocta-2E,4E,7E- trienoate + H2O <=> 2-(4-Chlorophenyl)-3,3-dichloropropenoate + H+ + 2-Hydroxy-3-chloropenta-2,4-dienoate  (cytoplasm)
   Genes: KPNIH18_RS23070

54. o-Toluate Reductase (OTLTR)
   2-Methylbenzoic acid + H+ + NADH + O2 => 1,2-Dihydroxy-6-methylcyclohexa-3,5-dienecarboxylate + NAD+  (cytoplasm)
   Genes: KPNIH18_RS07220

55. Penicillin hydrolase (PCNH)
   H2O + Penicillin <=> H+ + Penicilloic acid  (cytoplasm)
   Genes: KPNIH18_RS27190 or KPNIH18_RS15610 or KPNIH18_RS03405 or KPNIH18_RS00290

56. Penicillin G Hydrolase (PNCLNH)
   H2O + Penicillin G => Benzylpenicilloic acid + H+  (cytoplasm)
   Genes: KPNIH18_RS15610 or KPNIH18_RS27190 or KPNIH18_RS03405 or KPNIH18_RS00290

57. Paraoxon Hydrolase (POXNH)
   H2O + Paraoxon <=> 4-nitrophenolate + Diethylphosphoric acid + H+  (cytoplasm)
   Genes: KPNIH18_RS10950 or WP_002923203.1

58. Parathion Hydrolase (PTHNH)
   H2O + Parathion <=> 4-nitrophenolate + Diethylthiophosphoric acid + H+  (cytoplasm)
   Genes: KPNIH18_RS10950 or WP_002923203.1

59. 2-phenyl-1,3-propanediol monocarbamate:NAD+ oxidoreductase (PPDMCOR)
   2-Phenyl-1,3-propanediol monocarbamate + NAD+ <=> 3-Carbamoyl-2-phenylpropionaldehyde + H+ + NADH  (cytoplasm)
   Genes: WP_002904422.1 or KPNIH18_RS0128865 or KPNIH18_RS14060 or WP_004151427.1 or KPNIH18_RS14630 or WP_004151164.1 or WP_002901258.1 or KPNIH18_RS04275 or KPNIH18_RS06900 or KPNIH18_RS15450 or WP_002886990.1 or WP_002901714.1 or KPNIH18_RS17265 or WP_004151585.1

60. Styrene-oxide isomerase (SOI)
   Styrene oxide <=> phenylacetaldehyde  (cytoplasm)
   Genes: WP_002915711.1

61. Styrene Reductase (STRNR)
   H+ + NADH + O2 + Styrene => NAD+ + Styrene cis-glycol  (cytoplasm)
   Genes: KPNIH18_RS07220

62. 1,2,4-Trichlorobenzene Reductase (TCLBR)
   H+ + NADH + O2 + Trichlorobenzene A => NAD+ + 3,4,6-Trichloro-cis-1,2-dihydroxycyclohexa-3,5-diene  (cytoplasm)
   Genes: KPNIH18_RS07220

63. trans-3-Chloro-2-propene-1-ol:NAD+ oxidoreductase (TCLPOR)
   NAD+ + trans-3-Chloro-2-propene-1-ol <=> H+ + NADH + trans-3-Chloroallyl aldehyde  (cytoplasm)
   Genes: WP_004151164.1 or KPNIH18_RS14630 or WP_004151427.1 or KPNIH18_RS14060 or KPNIH18_RS0128865 or WP_002904422.1 or WP_004151585.1 or KPNIH18_RS17265 or WP_002886990.1 or WP_002901714.1 or KPNIH18_RS15450 or KPNIH18_RS06900 or KPNIH18_RS04275 or WP_002901258.1

64. toluene, ferredoxin:oxygen oxidoreductase (TFDXNOR)
   Hydroxymethylbenzene|Phenylcarbinol|Phenylmethanol|Benzenemethanol|alpha-Hydroxytoluene|Benzyl alcohol + Oxidized ferredoxin + H2O <=> Reduced ferredoxin + O2 + Toluene  (cytoplasm)
   Genes: WP_004151219.1

65. 6-thioinosine 5-monophosphate:NAD+ oxidoreductase (TIMNPOR)
   6-Thioinosine 5-monophosphate + H2O + NAD+ <=> 6-Thioxanthine 5-monophosphate + H+ + NADH  (cytoplasm)
   Genes: WP_004151980.1

66. toluene-4-sulfonate,NADH:oxygen oxidoreductase (3,4-hydroxylating, sulfite-forming) (TLNSOR)
   NADH + O2 + Toluene-4-sulfonate => 4-Methylcatechol + NAD+ + Sulfite  (cytoplasm)
   Genes: KPNIH18_RS07220

67. Toluate Reductase (TLTR)
   H+ + NADPH + O2 + Toluate => cis-1,2-Dihydroxy-4-methylcyclohexa-3,5-diene-1-carboxylate + NADP+  (cytoplasm)
   Genes: KPNIH18_RS07220

68. ATP:viomycin O-phosphotransferase (VMCNPT)
   ATP + Viomycin <=> ADP + H+ + O-Phosphoviomycin  (cytoplasm)
   Genes: WP_002884819.1 or KPNIH18_RS11755

Genes: WP_004151219.1, WP_002904422.1, KPNIH18_RS0128865, KPNIH18_RS14060, WP_004151427.1, KPNIH18_RS14630, WP_004151164.1, WP_002901258.1, KPNIH18_RS04275, KPNIH18_RS06900, WP_002886990.1, KPNIH18_RS17265, WP_002901714.1, KPNIH18_RS15450, WP_004151585.1, WP_002920570.1, WP_002913227.1, WP_002905425.1, KPNIH18_RS16925, KPNIH18_RS07965, KPNIH18_RS07490, WP_002914076.1, WP_004152217.1, KPNIH18_RS07220, WP_002883417.1, WP_002906551.1, KPNIH18_RS13905, KPNIH18_RS24990, WP_002883383.1, KPNIH18_RS05870, KPNIH18_RS00290, KPNIH18_RS15610, KPNIH18_RS27190, KPNIH18_RS03405, KPNIH18_RS22730, WP_002904788.1, WP_004151217.1, WP_002915158.1, WP_004149616.1, KPNIH18_RS23190, WP_004151082.1, KPNIH18_RS26790, WP_002913213.1, KPNIH18_RS26170, KPNIH18_RS07230, KPNIH18_RS09775, KPNIH18_RS14215, WP_004151836.1, KPNIH18_RS23070, WP_004151123.1, KPNIH18_RS27330, WP_002889306.1, WP_004151384.1, KPNIH18_RS10950, WP_002923203.1, WP_002915711.1, WP_004151980.1, WP_002884819.1, KPNIH18_RS11755